One subsystem of Pre-synaptic neuron GSMM (SchroederLabWSU/ecMMU1868-TPS), a genome-scale metabolic model of Mus musculus: 2837 reactions and 84 genes (part 16 of 22).

2105. Beta oxidation of long chain fatty acid
   Coenzyme A [peroxisome] + Water [peroxisome] + Nicotinamide Adenine Dinucleotide [peroxisome] + Oxygen [peroxisome] + 0.0216145 prot_A2A848 [cytoplasm] + 0.0135787 prot_Q8VCH0 [cytoplasm] + 0.00989228 prot_Q9R0Z4 [cytoplasm] + (9Z,12Z,15Z,18Z)-Tetracosatetraenoyl Coenzyme A [peroxisome] -> Acetyl Coenzyme A [peroxisome] + Adrenoyl Coenzyme A [peroxisome] + Hydrogen Peroxide [peroxisome] + Proton [peroxisome] + Nicotinamide Adenine Dinucleotide - Reduced [peroxisome]
   Genes: Acox1 and Acaa1b and Ehhadh

2106. Beta oxidation of long chain fatty acid
   Coenzyme A [peroxisome] + Water [peroxisome] + Nicotinamide Adenine Dinucleotide [peroxisome] + Oxygen [peroxisome] + 0.0216145 prot_A2A848 [cytoplasm] + 0.0135787 prot_Q8VCH0 [cytoplasm] + 0.00989228 prot_Q9R0Z4 [cytoplasm] + (9Z,12Z,15Z,18Z)-Tetracosatetraenoyl Coenzyme A [peroxisome] -> Acetyl Coenzyme A [peroxisome] + Adrenoyl Coenzyme A [peroxisome] + Hydrogen Peroxide [peroxisome] + Proton [peroxisome] + Nicotinamide Adenine Dinucleotide - Reduced [peroxisome]
   Genes: Acaa1b and Acox1 and Ehhadh

2107. Beta oxidation of long chain fatty acid
   Coenzyme A [peroxisome] + Water [peroxisome] + Nicotinamide Adenine Dinucleotide [peroxisome] + Oxygen [peroxisome] + 0.0216145 prot_A2A848 [cytoplasm] + 0.0245315 prot_P51660 [cytoplasm] + 0.0135787 prot_Q8VCH0 [cytoplasm] + (9Z,12Z,15Z,18Z)-Tetracosatetraenoyl Coenzyme A [peroxisome] -> Acetyl Coenzyme A [peroxisome] + Adrenoyl Coenzyme A [peroxisome] + Hydrogen Peroxide [peroxisome] + Proton [peroxisome] + Nicotinamide Adenine Dinucleotide - Reduced [peroxisome]
   Genes: Hsd17b4 and Acaa1b and Acox1

2108. Beta oxidation of long chain fatty acid
   Coenzyme A [peroxisome] + Water [peroxisome] + Nicotinamide Adenine Dinucleotide [peroxisome] + Oxygen [peroxisome] + 0.0216145 prot_A2A848 [cytoplasm] + 0.0245315 prot_P51660 [cytoplasm] + 0.0135787 prot_Q8VCH0 [cytoplasm] + (9Z,12Z,15Z,18Z,21Z)-Tetracosapentaenoyl Coenzyme A [peroxisome] -> Acetyl Coenzyme A [peroxisome] + Docosa-7,10,13,16,19-All-Cis-Pentaenoyl Coenzyme A [peroxisome] + Hydrogen Peroxide [peroxisome] + Proton [peroxisome] + Nicotinamide Adenine Dinucleotide - Reduced [peroxisome]
   Genes: Hsd17b4 and Acaa1b and Acox1

2109. Beta oxidation of long chain fatty acid
   Coenzyme A [peroxisome] + Water [peroxisome] + Nicotinamide Adenine Dinucleotide [peroxisome] + Oxygen [peroxisome] + 0.0216145 prot_A2A848 [cytoplasm] + 0.0135787 prot_Q8VCH0 [cytoplasm] + 0.00989228 prot_Q9R0Z4 [cytoplasm] + (9Z,12Z,15Z,18Z,21Z)-Tetracosapentaenoyl Coenzyme A [peroxisome] -> Acetyl Coenzyme A [peroxisome] + Docosa-7,10,13,16,19-All-Cis-Pentaenoyl Coenzyme A [peroxisome] + Hydrogen Peroxide [peroxisome] + Proton [peroxisome] + Nicotinamide Adenine Dinucleotide - Reduced [peroxisome]
   Genes: Acaa1b and Acox1 and Ehhadh

2110. Beta oxidation of long chain fatty acid
   Coenzyme A [peroxisome] + Water [peroxisome] + Nicotinamide Adenine Dinucleotide [peroxisome] + Oxygen [peroxisome] + 0.0216145 prot_A2A848 [cytoplasm] + 0.0135787 prot_Q8VCH0 [cytoplasm] + 0.00989228 prot_Q9R0Z4 [cytoplasm] + (9Z,12Z,15Z,18Z,21Z)-Tetracosapentaenoyl Coenzyme A [peroxisome] -> Acetyl Coenzyme A [peroxisome] + Docosa-7,10,13,16,19-All-Cis-Pentaenoyl Coenzyme A [peroxisome] + Hydrogen Peroxide [peroxisome] + Proton [peroxisome] + Nicotinamide Adenine Dinucleotide - Reduced [peroxisome]
   Genes: Acox1 and Acaa1b and Ehhadh

2111. Beta oxidation of long chain fatty acid
   Coenzyme A [peroxisome] + Water [peroxisome] + Nicotinamide Adenine Dinucleotide [peroxisome] + Oxygen [peroxisome] + 0.0216145 prot_A2A848 [cytoplasm] + 0.0245315 prot_P51660 [cytoplasm] + 0.0135787 prot_Q8VCH0 [cytoplasm] + (9Z,12Z,15Z,18Z,21Z)-Tetracosapentaenoyl Coenzyme A [peroxisome] -> Acetyl Coenzyme A [peroxisome] + Docosa-7,10,13,16,19-All-Cis-Pentaenoyl Coenzyme A [peroxisome] + Hydrogen Peroxide [peroxisome] + Proton [peroxisome] + Nicotinamide Adenine Dinucleotide - Reduced [peroxisome]
   Genes: Acox1 and Hsd17b4 and Acaa1b

2112. Beta oxidation of long chain fatty acid
   Coenzyme A [peroxisome] + Water [peroxisome] + Nicotinamide Adenine Dinucleotide [peroxisome] + Oxygen [peroxisome] + 0.0216145 prot_A2A848 [cytoplasm] + 0.0245315 prot_P51660 [cytoplasm] + 0.0135787 prot_Q8VCH0 [cytoplasm] + Tetracosa-6,9,12,15,18-All-Cis-Pentaenoyl Coenzyme A [peroxisome] -> Acetyl Coenzyme A [peroxisome] + (4Z,7Z,10Z,13Z,16Z)-Docosapentaenoyl Coenzyme A [peroxisome] + Hydrogen Peroxide [peroxisome] + Proton [peroxisome] + Nicotinamide Adenine Dinucleotide - Reduced [peroxisome]
   Genes: Hsd17b4 and Acaa1b and Acox1

2113. Beta oxidation of long chain fatty acid
   2 Coenzyme A [peroxisome] + (4Z,7Z,10Z,13Z,16Z)-Docosapentaenoyl Coenzyme A [peroxisome] + 2 Water [peroxisome] + 2 Nicotinamide Adenine Dinucleotide [peroxisome] + 0.0216145 prot_A2A848 [cytoplasm] + 0.0245315 prot_P51660 [cytoplasm] + 0.0135787 prot_Q8VCH0 [cytoplasm] -> 2 Acetyl Coenzyme A [peroxisome] + 2 Proton [peroxisome] + Gamma-Linolenoyl Coenzyme A [peroxisome] + 2 Nicotinamide Adenine Dinucleotide - Reduced [peroxisome]
   Genes: Hsd17b4 and Acaa1b and Acox1

2114. Beta oxidation of long chain fatty acid
   2 Coenzyme A [peroxisome] + (4Z,7Z,10Z,13Z,16Z)-Docosapentaenoyl Coenzyme A [peroxisome] + 2 Water [peroxisome] + 2 Nicotinamide Adenine Dinucleotide [peroxisome] + 0.0216145 prot_A2A848 [cytoplasm] + 0.0135787 prot_Q8VCH0 [cytoplasm] + 0.00989228 prot_Q9R0Z4 [cytoplasm] -> 2 Acetyl Coenzyme A [peroxisome] + 2 Proton [peroxisome] + Gamma-Linolenoyl Coenzyme A [peroxisome] + 2 Nicotinamide Adenine Dinucleotide - Reduced [peroxisome]
   Genes: Acox1 and Acaa1b and Ehhadh

2115. Beta oxidation of long chain fatty acid
   2 Coenzyme A [peroxisome] + (4Z,7Z,10Z,13Z,16Z)-Docosapentaenoyl Coenzyme A [peroxisome] + 2 Water [peroxisome] + 2 Nicotinamide Adenine Dinucleotide [peroxisome] + 0.0216145 prot_A2A848 [cytoplasm] + 0.0245315 prot_P51660 [cytoplasm] + 0.0135787 prot_Q8VCH0 [cytoplasm] -> 2 Acetyl Coenzyme A [peroxisome] + 2 Proton [peroxisome] + Gamma-Linolenoyl Coenzyme A [peroxisome] + 2 Nicotinamide Adenine Dinucleotide - Reduced [peroxisome]
   Genes: Acox1 and Hsd17b4 and Acaa1b

2116. Beta oxidation of long chain fatty acid
   2 Coenzyme A [peroxisome] + (4Z,7Z,10Z,13Z,16Z)-Docosapentaenoyl Coenzyme A [peroxisome] + 2 Water [peroxisome] + 2 Nicotinamide Adenine Dinucleotide [peroxisome] + 0.0216145 prot_A2A848 [cytoplasm] + 0.0135787 prot_Q8VCH0 [cytoplasm] + 0.00989228 prot_Q9R0Z4 [cytoplasm] -> 2 Acetyl Coenzyme A [peroxisome] + 2 Proton [peroxisome] + Gamma-Linolenoyl Coenzyme A [peroxisome] + 2 Nicotinamide Adenine Dinucleotide - Reduced [peroxisome]
   Genes: Acaa1b and Acox1 and Ehhadh

2117. Beta oxidation of long chain fatty acid
   Coenzyme A [peroxisome] + (4Z,7Z,10Z,13Z,16Z)-Docosapentaenoyl Coenzyme A [peroxisome] + Water [peroxisome] + Nicotinamide Adenine Dinucleotide [peroxisome] + Oxygen [peroxisome] + 0.0216145 prot_A2A848 [cytoplasm] + 0.0245315 prot_P51660 [cytoplasm] + 0.0135787 prot_Q8VCH0 [cytoplasm] -> Acetyl Coenzyme A [peroxisome] + Hydrogen Peroxide [peroxisome] + Proton [peroxisome] + Nicotinamide Adenine Dinucleotide - Reduced [peroxisome] + Eicosa-5,8,11,14,17-All-Cis-Pentaenoyl Coenzyme A [peroxisome]
   Genes: Acox1 and Hsd17b4 and Acaa1b

2118. Beta oxidation of long chain fatty acid
   Coenzyme A [peroxisome] + Water [peroxisome] + Nicotinamide Adenine Dinucleotide [peroxisome] + 0.0216145 prot_A2A848 [cytoplasm] + 0.0135787 prot_Q8VCH0 [cytoplasm] + 0.00989228 prot_Q9R0Z4 [cytoplasm] + Eicosa-5,8,11,14,17-All-Cis-Pentaenoyl Coenzyme A [peroxisome] -> Acetyl Coenzyme A [peroxisome] + Proton [peroxisome] + Nicotinamide Adenine Dinucleotide - Reduced [peroxisome] + Stearidonoyl Coenzyme A [peroxisome]
   Genes: Acaa1b and Acox1 and Ehhadh

2119. Beta oxidation of long chain fatty acid
   5 Coenzyme A [peroxisome] + 5 Water [peroxisome] + 5 Nicotinamide Adenine Dinucleotide [peroxisome] + Oxygen [peroxisome] + 0.0216145 prot_A2A848 [cytoplasm] + 0.0245315 prot_P51660 [cytoplasm] + 0.0135787 prot_Q8VCH0 [cytoplasm] + Stearidonoyl Coenzyme A [peroxisome] -> 5 Acetyl Coenzyme A [peroxisome] + Hydrogen Peroxide [peroxisome] + 5 Proton [peroxisome] + 5 Nicotinamide Adenine Dinucleotide - Reduced [peroxisome] + Octanoyl Coenzyme A (N-C8:0 Coenzyme A) [peroxisome]
   Genes: Acox1 and Hsd17b4 and Acaa1b

2120. Beta oxidation of long chain fatty acid
   5 Coenzyme A [peroxisome] + 5 Water [peroxisome] + 5 Nicotinamide Adenine Dinucleotide [peroxisome] + Oxygen [peroxisome] + 0.0216145 prot_A2A848 [cytoplasm] + 0.0135787 prot_Q8VCH0 [cytoplasm] + 0.00989228 prot_Q9R0Z4 [cytoplasm] + Stearidonoyl Coenzyme A [peroxisome] -> 5 Acetyl Coenzyme A [peroxisome] + Hydrogen Peroxide [peroxisome] + 5 Proton [peroxisome] + 5 Nicotinamide Adenine Dinucleotide - Reduced [peroxisome] + Octanoyl Coenzyme A (N-C8:0 Coenzyme A) [peroxisome]
   Genes: Acaa1b and Acox1 and Ehhadh

2121. Beta oxidation of long chain fatty acid
   5 Coenzyme A [peroxisome] + 5 Water [peroxisome] + 5 Nicotinamide Adenine Dinucleotide [peroxisome] + Oxygen [peroxisome] + 0.0216145 prot_A2A848 [cytoplasm] + 0.0135787 prot_Q8VCH0 [cytoplasm] + 0.00989228 prot_Q9R0Z4 [cytoplasm] + Stearidonoyl Coenzyme A [peroxisome] -> 5 Acetyl Coenzyme A [peroxisome] + Hydrogen Peroxide [peroxisome] + 5 Proton [peroxisome] + 5 Nicotinamide Adenine Dinucleotide - Reduced [peroxisome] + Octanoyl Coenzyme A (N-C8:0 Coenzyme A) [peroxisome]
   Genes: Acox1 and Acaa1b and Ehhadh

2122. Beta oxidation of long chain fatty acid
   5 Coenzyme A [peroxisome] + 5 Water [peroxisome] + 5 Nicotinamide Adenine Dinucleotide [peroxisome] + Oxygen [peroxisome] + 0.0216145 prot_A2A848 [cytoplasm] + 0.0245315 prot_P51660 [cytoplasm] + 0.0135787 prot_Q8VCH0 [cytoplasm] + Stearidonoyl Coenzyme A [peroxisome] -> 5 Acetyl Coenzyme A [peroxisome] + Hydrogen Peroxide [peroxisome] + 5 Proton [peroxisome] + 5 Nicotinamide Adenine Dinucleotide - Reduced [peroxisome] + Octanoyl Coenzyme A (N-C8:0 Coenzyme A) [peroxisome]
   Genes: Hsd17b4 and Acaa1b and Acox1

2123. Fatty Acid Beta Oxidation (C18:4->C16:4), Peroxisomal
   Coenzyme A [peroxisome] + Water [peroxisome] + Nicotinamide Adenine Dinucleotide [peroxisome] + Oxygen [peroxisome] + 0.0216145 prot_A2A848 [cytoplasm] + 0.0245315 prot_P51660 [cytoplasm] + 0.0135787 prot_Q8VCH0 [cytoplasm] + 0.00989228 prot_Q9R0Z4 [cytoplasm] + Stearidonoyl Coenzyme A [peroxisome] -> 4,7,10,13-Hexadecatetraenoyl Coenzyme A [peroxisome] + Acetyl Coenzyme A [peroxisome] + Hydrogen Peroxide [peroxisome] + Proton [peroxisome] + Nicotinamide Adenine Dinucleotide - Reduced [peroxisome]
   Genes: Acox1 and Ehhadh and Hsd17b4 and Acaa1b

2124. Fatty Acid Beta Oxidation (C16:4->C16:5), Peroxisomal
   4,7,10,13-Hexadecatetraenoyl Coenzyme A [peroxisome] + Oxygen [peroxisome] + 5.60607 prot_A2A848 [cytoplasm] -> Hydrogen Peroxide [peroxisome] + 2,4,7,10,13-Hexadecapentaenoyl Coenzyme A [peroxisome]
   Genes: Acox1

2125. Fatty Acid Beta Oxidation (C16:5->C16:4), Peroxisomal
   Proton [peroxisome] + 2,4,7,10,13-Hexadecapentaenoyl Coenzyme A [peroxisome] + Nicotinamide Adenine Dinucleotide Phosphate - Reduced [peroxisome] + 0.0956518 prot_A0A494B906 [cytoplasm] -> 3,7,10,13-Hexadecatetraenoyl Coenzyme A [peroxisome] + Nicotinamide Adenine Dinucleotide Phosphate [peroxisome]
   Genes: Decr2

2126. Isomerization (C16:4), Peroxisomal
   3,7,10,13-Hexadecatetraenoyl Coenzyme A [peroxisome] + 0.0164871 prot_Q9R0Z4 [cytoplasm] -> 2,7,10,13-Hexadecatetraenoyl Coenzyme A [peroxisome]
   Genes: Ehhadh

2127. Fatty Acid Beta Oxidation (C16:4->C14:3), Peroxisomal
   2,7,10,13-Hexadecatetraenoyl Coenzyme A [peroxisome] + Coenzyme A [peroxisome] + Water [peroxisome] + Nicotinamide Adenine Dinucleotide [peroxisome] + 0.0245315 prot_P51660 [cytoplasm] + 0.0135787 prot_Q8VCH0 [cytoplasm] + 0.00989228 prot_Q9R0Z4 [cytoplasm] -> 5,8,11-Tetradecatrienoyl Coenzyme A [peroxisome] + Acetyl Coenzyme A [peroxisome] + Proton [peroxisome] + Nicotinamide Adenine Dinucleotide - Reduced [peroxisome]
   Genes: Ehhadh and Hsd17b4 and Acaa1b

2128. Fatty Acid Beta Oxidation (C14:3->C12:3), Peroxisomal
   5,8,11-Tetradecatrienoyl Coenzyme A [peroxisome] + Coenzyme A [peroxisome] + Water [peroxisome] + Nicotinamide Adenine Dinucleotide [peroxisome] + Oxygen [peroxisome] + 0.0216145 prot_A2A848 [cytoplasm] + 0.0245315 prot_P51660 [cytoplasm] + 0.0135787 prot_Q8VCH0 [cytoplasm] + 0.00989228 prot_Q9R0Z4 [cytoplasm] -> 3,6,9-Dodecatrienoyl Coenzyme A [peroxisome] + Acetyl Coenzyme A [peroxisome] + Hydrogen Peroxide [peroxisome] + Proton [peroxisome] + Nicotinamide Adenine Dinucleotide - Reduced [peroxisome]
   Genes: Acox1 and Ehhadh and Hsd17b4 and Acaa1b

2129. Isomerization (C12:3), Peroxisomal
   3,6,9-Dodecatrienoyl Coenzyme A [peroxisome] + 0.0164871 prot_Q9R0Z4 [cytoplasm] -> 2,6,9-Dodecatrienoyl Coenzyme A [peroxisome]
   Genes: Ehhadh

2130. Fatty Acid Beta Oxidation (C12:3->C10:2), Peroxisomal
   2,6,9-Dodecatrienoyl Coenzyme A [peroxisome] + Coenzyme A [peroxisome] + Water [peroxisome] + Nicotinamide Adenine Dinucleotide [peroxisome] + 0.0245315 prot_P51660 [cytoplasm] + 0.0135787 prot_Q8VCH0 [cytoplasm] + 0.00989228 prot_Q9R0Z4 [cytoplasm] -> Acetyl Coenzyme A [peroxisome] + 4,7-Decadienoyl Coenzyme A [peroxisome] + Proton [peroxisome] + Nicotinamide Adenine Dinucleotide - Reduced [peroxisome]
   Genes: Ehhadh and Hsd17b4 and Acaa1b

2131. Fatty Acid Beta Oxidation (C10:2->C10:3), Peroxisomal
   4,7-Decadienoyl Coenzyme A [peroxisome] + Oxygen [peroxisome] + 5.60607 prot_A2A848 [cytoplasm] -> 2,4,7-Decatrienoyl Coenzyme A [peroxisome] + Hydrogen Peroxide [peroxisome]
   Genes: Acox1

2132. Fatty Acid Beta Oxidation (C10:3->C10:2), Peroxisomal
   2,4,7-Decatrienoyl Coenzyme A [peroxisome] + Proton [peroxisome] + Nicotinamide Adenine Dinucleotide Phosphate - Reduced [peroxisome] + 0.0956518 prot_A0A494B906 [cytoplasm] -> 3,7-Decadienoyl Coenzyme A [peroxisome] + Nicotinamide Adenine Dinucleotide Phosphate [peroxisome]
   Genes: Decr2

2133. Isomerization (C10:2), Peroxisomal
   3,7-Decadienoyl Coenzyme A [peroxisome] + 0.0164871 prot_Q9R0Z4 [cytoplasm] -> 2,7-Decadienoyl Coenzyme A [peroxisome]
   Genes: Ehhadh

2134. Fatty Acid Beta Oxidation (C10:2->C8:1), Peroxisomal
   2,7-Decadienoyl Coenzyme A [peroxisome] + Coenzyme A [peroxisome] + Water [peroxisome] + Nicotinamide Adenine Dinucleotide [peroxisome] + 0.0245315 prot_P51660 [cytoplasm] + 0.0135787 prot_Q8VCH0 [cytoplasm] + 0.00989228 prot_Q9R0Z4 [cytoplasm] -> Acetyl Coenzyme A [peroxisome] + Proton [peroxisome] + Nicotinamide Adenine Dinucleotide - Reduced [peroxisome] + 5-Octenoyl Coenzyme A [peroxisome]
   Genes: Ehhadh and Hsd17b4 and Acaa1b

2135. Fatty Acid Beta Oxidation (C8:1->C6:1), Peroxisomal
   Coenzyme A [peroxisome] + Water [peroxisome] + Nicotinamide Adenine Dinucleotide [peroxisome] + Oxygen [peroxisome] + 5-Octenoyl Coenzyme A [peroxisome] + 0.0216145 prot_A2A848 [cytoplasm] + 0.0245315 prot_P51660 [cytoplasm] + 0.0135787 prot_Q8VCH0 [cytoplasm] + 0.00989228 prot_Q9R0Z4 [cytoplasm] -> Acetyl Coenzyme A [peroxisome] + Hydrogen Peroxide [peroxisome] + Proton [peroxisome] + 3-Hexenoyl Coenzyme A [peroxisome] + Nicotinamide Adenine Dinucleotide - Reduced [peroxisome]
   Genes: Acox1 and Ehhadh and Hsd17b4 and Acaa1b

2136. Isomerization (C6:1), Peroxisomal
   3-Hexenoyl Coenzyme A [peroxisome] + 0.0164871 prot_Q9R0Z4 [cytoplasm] -> Trans-Hex-2-Enoyl Coenzyme A [peroxisome]
   Genes: Ehhadh

2137. Isomerization (C6:1), Peroxisomal
   3-Hexenoyl Coenzyme A [peroxisome] + 0.0214918 prot_Q3TCD4 [cytoplasm] -> Trans-Hex-2-Enoyl Coenzyme A [peroxisome]
   Genes: Eci2

2138. Isomerization (C10:2), Peroxisomal
   3,7-Decadienoyl Coenzyme A [peroxisome] + 0.0214918 prot_Q3TCD4 [cytoplasm] -> 2,7-Decadienoyl Coenzyme A [peroxisome]
   Genes: Eci2

2139. Isomerization (C12:3), Peroxisomal
   3,6,9-Dodecatrienoyl Coenzyme A [peroxisome] + 0.0214918 prot_Q3TCD4 [cytoplasm] -> 2,6,9-Dodecatrienoyl Coenzyme A [peroxisome]
   Genes: Eci2

2140. Isomerization (C16:4), Peroxisomal
   3,7,10,13-Hexadecatetraenoyl Coenzyme A [peroxisome] + 0.0214918 prot_Q3TCD4 [cytoplasm] -> 2,7,10,13-Hexadecatetraenoyl Coenzyme A [peroxisome]
   Genes: Eci2

2141. Beta oxidation of long chain fatty acid
   Coenzyme A [peroxisome] + Water [peroxisome] + Nicotinamide Adenine Dinucleotide [peroxisome] + 0.0216145 prot_A2A848 [cytoplasm] + 0.0245315 prot_P51660 [cytoplasm] + 0.0135787 prot_Q8VCH0 [cytoplasm] + Eicosa-5,8,11,14,17-All-Cis-Pentaenoyl Coenzyme A [peroxisome] -> Acetyl Coenzyme A [peroxisome] + Proton [peroxisome] + Nicotinamide Adenine Dinucleotide - Reduced [peroxisome] + Stearidonoyl Coenzyme A [peroxisome]
   Genes: Acox1 and Hsd17b4 and Acaa1b

2142. Beta oxidation of long chain fatty acid
   Coenzyme A [peroxisome] + Water [peroxisome] + Nicotinamide Adenine Dinucleotide [peroxisome] + 0.0216145 prot_A2A848 [cytoplasm] + 0.0135787 prot_Q8VCH0 [cytoplasm] + 0.00989228 prot_Q9R0Z4 [cytoplasm] + Eicosa-5,8,11,14,17-All-Cis-Pentaenoyl Coenzyme A [peroxisome] -> Acetyl Coenzyme A [peroxisome] + Proton [peroxisome] + Nicotinamide Adenine Dinucleotide - Reduced [peroxisome] + Stearidonoyl Coenzyme A [peroxisome]
   Genes: Acox1 and Acaa1b and Ehhadh

2143. Beta oxidation of long chain fatty acid
   Coenzyme A [peroxisome] + Water [peroxisome] + Nicotinamide Adenine Dinucleotide [peroxisome] + 0.0216145 prot_A2A848 [cytoplasm] + 0.0245315 prot_P51660 [cytoplasm] + 0.0135787 prot_Q8VCH0 [cytoplasm] + Eicosa-5,8,11,14,17-All-Cis-Pentaenoyl Coenzyme A [peroxisome] -> Acetyl Coenzyme A [peroxisome] + Proton [peroxisome] + Nicotinamide Adenine Dinucleotide - Reduced [peroxisome] + Stearidonoyl Coenzyme A [peroxisome]
   Genes: Hsd17b4 and Acaa1b and Acox1

2144. Beta oxidation of long chain fatty acid
   Coenzyme A [peroxisome] + (4Z,7Z,10Z,13Z,16Z)-Docosapentaenoyl Coenzyme A [peroxisome] + Water [peroxisome] + Nicotinamide Adenine Dinucleotide [peroxisome] + Oxygen [peroxisome] + 0.0216145 prot_A2A848 [cytoplasm] + 0.0135787 prot_Q8VCH0 [cytoplasm] + 0.00989228 prot_Q9R0Z4 [cytoplasm] -> Acetyl Coenzyme A [peroxisome] + Hydrogen Peroxide [peroxisome] + Proton [peroxisome] + Nicotinamide Adenine Dinucleotide - Reduced [peroxisome] + Eicosa-5,8,11,14,17-All-Cis-Pentaenoyl Coenzyme A [peroxisome]
   Genes: Acaa1b and Acox1 and Ehhadh

2145. Beta oxidation of long chain fatty acid
   Coenzyme A [peroxisome] + (4Z,7Z,10Z,13Z,16Z)-Docosapentaenoyl Coenzyme A [peroxisome] + Water [peroxisome] + Nicotinamide Adenine Dinucleotide [peroxisome] + Oxygen [peroxisome] + 0.0216145 prot_A2A848 [cytoplasm] + 0.0135787 prot_Q8VCH0 [cytoplasm] + 0.00989228 prot_Q9R0Z4 [cytoplasm] -> Acetyl Coenzyme A [peroxisome] + Hydrogen Peroxide [peroxisome] + Proton [peroxisome] + Nicotinamide Adenine Dinucleotide - Reduced [peroxisome] + Eicosa-5,8,11,14,17-All-Cis-Pentaenoyl Coenzyme A [peroxisome]
   Genes: Acox1 and Acaa1b and Ehhadh

2146. Beta oxidation of long chain fatty acid
   Coenzyme A [peroxisome] + (4Z,7Z,10Z,13Z,16Z)-Docosapentaenoyl Coenzyme A [peroxisome] + Water [peroxisome] + Nicotinamide Adenine Dinucleotide [peroxisome] + Oxygen [peroxisome] + 0.0216145 prot_A2A848 [cytoplasm] + 0.0245315 prot_P51660 [cytoplasm] + 0.0135787 prot_Q8VCH0 [cytoplasm] -> Acetyl Coenzyme A [peroxisome] + Hydrogen Peroxide [peroxisome] + Proton [peroxisome] + Nicotinamide Adenine Dinucleotide - Reduced [peroxisome] + Eicosa-5,8,11,14,17-All-Cis-Pentaenoyl Coenzyme A [peroxisome]
   Genes: Hsd17b4 and Acaa1b and Acox1

2147. Fatty Acid Beta Oxidation (C22:5->C22:6), Peroxisomal
   (4Z,7Z,10Z,13Z,16Z)-Docosapentaenoyl Coenzyme A [peroxisome] + Oxygen [peroxisome] + 5.60607 prot_A2A848 [cytoplasm] -> 2,4,7,10,13,16-Docosahexenoyl Coenzyme A [peroxisome] + Hydrogen Peroxide [peroxisome]
   Genes: Acox1

2148. Fatty Acid Beta Oxidation (C22:6->C22:5), Peroxisomal
   2,4,7,10,13,16-Docosahexenoyl Coenzyme A [peroxisome] + Proton [peroxisome] + Nicotinamide Adenine Dinucleotide Phosphate - Reduced [peroxisome] + 0.0956518 prot_A0A494B906 [cytoplasm] -> 3,7,10,13,16-Docosapentenoyl Coenzyme A [peroxisome] + Nicotinamide Adenine Dinucleotide Phosphate [peroxisome]
   Genes: Decr2

2149. Isomerization (C22:5), Peroxisomal
   3,7,10,13,16-Docosapentenoyl Coenzyme A [peroxisome] + 0.0164871 prot_Q9R0Z4 [cytoplasm] -> 2,7,10,13,16-Docosapentenoyl Coenzyme A [peroxisome]
   Genes: Ehhadh

2150. Fatty Acid Beta Oxidation (C22:5->C20:4), Peroxisomal
   2,7,10,13,16-Docosapentenoyl Coenzyme A [peroxisome] + Coenzyme A [peroxisome] + Water [peroxisome] + Nicotinamide Adenine Dinucleotide [peroxisome] + 0.0245315 prot_P51660 [cytoplasm] + 0.0135787 prot_Q8VCH0 [cytoplasm] + 0.00989228 prot_Q9R0Z4 [cytoplasm] -> Acetyl Coenzyme A [peroxisome] + 5,8,11,14-Eicosatetraenoyl Coenzyme A [peroxisome] + Proton [peroxisome] + Nicotinamide Adenine Dinucleotide - Reduced [peroxisome]
   Genes: Ehhadh and Hsd17b4 and Acaa1b

2151. Fatty Acid Beta Oxidation (C20:4->C20:5), Peroxisomal
   5,8,11,14-Eicosatetraenoyl Coenzyme A [peroxisome] + Oxygen [peroxisome] + 5.60607 prot_A2A848 [cytoplasm] -> 2,5,8,11,14-Eicosapentaenoyl Coenzyme A [peroxisome] + Hydrogen Peroxide [peroxisome]
   Genes: Acox1

2152. Fatty Acid Beta Oxidation (C20:5->C18:4), Peroxisomal
   Coenzyme A [peroxisome] + 2,5,8,11,14-Eicosapentaenoyl Coenzyme A [peroxisome] + Water [peroxisome] + Nicotinamide Adenine Dinucleotide [peroxisome] + 0.0245315 prot_P51660 [cytoplasm] + 0.0135787 prot_Q8VCH0 [cytoplasm] + 0.00989228 prot_Q9R0Z4 [cytoplasm] -> 3,6,9,12-Octadecatetraenoyl Coenzyme A [peroxisome] + Acetyl Coenzyme A [peroxisome] + Proton [peroxisome] + Nicotinamide Adenine Dinucleotide - Reduced [peroxisome]
   Genes: Ehhadh and Hsd17b4 and Acaa1b

2153. Isomerization (C18:4), Peroxisomal
   3,6,9,12-Octadecatetraenoyl Coenzyme A [peroxisome] + 0.0164871 prot_Q9R0Z4 [cytoplasm] -> 2,6,9,12-Octadecatetraenoyl Coenzyme A [peroxisome]
   Genes: Ehhadh

2154. Fatty Acid Beta Oxidation (C18:4->C16:3), Peroxisomal
   2,6,9,12-Octadecatetraenoyl Coenzyme A [peroxisome] + Coenzyme A [peroxisome] + Water [peroxisome] + Nicotinamide Adenine Dinucleotide [peroxisome] + 0.0245315 prot_P51660 [cytoplasm] + 0.0135787 prot_Q8VCH0 [cytoplasm] + 0.00989228 prot_Q9R0Z4 [cytoplasm] -> 4,7,10-Hexadecatrienoyl Coenzyme A [peroxisome] + Acetyl Coenzyme A [peroxisome] + Proton [peroxisome] + Nicotinamide Adenine Dinucleotide - Reduced [peroxisome]
   Genes: Ehhadh and Hsd17b4 and Acaa1b

2155. Fatty Acid Beta Oxidation (C16:3->C16:4), Peroxisomal
   4,7,10-Hexadecatrienoyl Coenzyme A [peroxisome] + Oxygen [peroxisome] + 5.60607 prot_A2A848 [cytoplasm] -> Hydrogen Peroxide [peroxisome] + 2,4,7,10-Hexadecatetraenoyl Coenzyme A [peroxisome]
   Genes: Acox1

2156. Fatty Acid Beta Oxidation (C16:4->C16:3), Peroxisomal
   Proton [peroxisome] + 2,4,7,10-Hexadecatetraenoyl Coenzyme A [peroxisome] + Nicotinamide Adenine Dinucleotide Phosphate - Reduced [peroxisome] + 0.0956518 prot_A0A494B906 [cytoplasm] -> 3,7,10-Hexadecatrienoyl Coenzyme A [peroxisome] + Nicotinamide Adenine Dinucleotide Phosphate [peroxisome]
   Genes: Decr2

2157. Isomerization (C16:3), Peroxisomal
   3,7,10-Hexadecatrienoyl Coenzyme A [peroxisome] + 0.0164871 prot_Q9R0Z4 [cytoplasm] -> 2,7,10-Hexadecatrienoyl Coenzyme A [peroxisome]
   Genes: Ehhadh

2158. Fatty Acid Beta Oxidation (C16:3->C14:2), Peroxisomal
   2,7,10-Hexadecatrienoyl Coenzyme A [peroxisome] + Coenzyme A [peroxisome] + Water [peroxisome] + Nicotinamide Adenine Dinucleotide [peroxisome] + 0.0245315 prot_P51660 [cytoplasm] + 0.0135787 prot_Q8VCH0 [cytoplasm] + 0.00989228 prot_Q9R0Z4 [cytoplasm] -> Acetyl Coenzyme A [peroxisome] + Proton [peroxisome] + Nicotinamide Adenine Dinucleotide - Reduced [peroxisome] + 5,8-Tetradecadienoyl Coenzyme A [peroxisome]
   Genes: Ehhadh and Hsd17b4 and Acaa1b

2159. Fatty Acid Beta Oxidation (C14:2->C12:2), Peroxisomal
   Coenzyme A [peroxisome] + Water [peroxisome] + Nicotinamide Adenine Dinucleotide [peroxisome] + Oxygen [peroxisome] + 0.0216145 prot_A2A848 [cytoplasm] + 0.0245315 prot_P51660 [cytoplasm] + 0.0135787 prot_Q8VCH0 [cytoplasm] + 0.00989228 prot_Q9R0Z4 [cytoplasm] + 5,8-Tetradecadienoyl Coenzyme A [peroxisome] -> 3,6-Dodecadienoyl Coenzyme A [peroxisome] + Acetyl Coenzyme A [peroxisome] + Hydrogen Peroxide [peroxisome] + Proton [peroxisome] + Nicotinamide Adenine Dinucleotide - Reduced [peroxisome]
   Genes: Acox1 and Ehhadh and Hsd17b4 and Acaa1b

2160. Isomerization (C12:2), Peroxisomal
   3,6-Dodecadienoyl Coenzyme A [peroxisome] + 0.0164871 prot_Q9R0Z4 [cytoplasm] -> 2,6-Dodecadienoyl Coenzyme A [peroxisome]
   Genes: Ehhadh

2161. Fatty Acid Beta Oxidation (C12:2->C10:1), Peroxisomal
   2,6-Dodecadienoyl Coenzyme A [peroxisome] + Coenzyme A [peroxisome] + Water [peroxisome] + Nicotinamide Adenine Dinucleotide [peroxisome] + 0.0245315 prot_P51660 [cytoplasm] + 0.0135787 prot_Q8VCH0 [cytoplasm] + 0.00989228 prot_Q9R0Z4 [cytoplasm] -> Acetyl Coenzyme A [peroxisome] + 4-Decenoyl Coenzyme A [peroxisome] + Proton [peroxisome] + Nicotinamide Adenine Dinucleotide - Reduced [peroxisome]
   Genes: Ehhadh and Hsd17b4 and Acaa1b

2162. Isomerization (C12:2), Peroxisomal
   3,6-Dodecadienoyl Coenzyme A [peroxisome] + 0.0214918 prot_Q3TCD4 [cytoplasm] -> 2,6-Dodecadienoyl Coenzyme A [peroxisome]
   Genes: Eci2

2163. Isomerization (C16:3), Peroxisomal
   3,7,10-Hexadecatrienoyl Coenzyme A [peroxisome] + 0.0214918 prot_Q3TCD4 [cytoplasm] -> 2,7,10-Hexadecatrienoyl Coenzyme A [peroxisome]
   Genes: Eci2

2164. Isomerization (C18:4), Peroxisomal
   3,6,9,12-Octadecatetraenoyl Coenzyme A [peroxisome] + 0.0214918 prot_Q3TCD4 [cytoplasm] -> 2,6,9,12-Octadecatetraenoyl Coenzyme A [peroxisome]
   Genes: Eci2

2165. Isomerization (C22:5), Peroxisomal
   3,7,10,13,16-Docosapentenoyl Coenzyme A [peroxisome] + 0.0214918 prot_Q3TCD4 [cytoplasm] -> 2,7,10,13,16-Docosapentenoyl Coenzyme A [peroxisome]
   Genes: Eci2

2166. Beta oxidation of long chain fatty acid
   Coenzyme A [peroxisome] + Water [peroxisome] + Nicotinamide Adenine Dinucleotide [peroxisome] + Oxygen [peroxisome] + 0.0216145 prot_A2A848 [cytoplasm] + 0.0245315 prot_P51660 [cytoplasm] + 0.0135787 prot_Q8VCH0 [cytoplasm] + Tetracosa-6,9,12,15,18-All-Cis-Pentaenoyl Coenzyme A [peroxisome] -> Acetyl Coenzyme A [peroxisome] + (4Z,7Z,10Z,13Z,16Z)-Docosapentaenoyl Coenzyme A [peroxisome] + Hydrogen Peroxide [peroxisome] + Proton [peroxisome] + Nicotinamide Adenine Dinucleotide - Reduced [peroxisome]
   Genes: Acox1 and Hsd17b4 and Acaa1b

2167. Beta oxidation of long chain fatty acid
   Coenzyme A [peroxisome] + Water [peroxisome] + Nicotinamide Adenine Dinucleotide [peroxisome] + Oxygen [peroxisome] + 0.0216145 prot_A2A848 [cytoplasm] + 0.0135787 prot_Q8VCH0 [cytoplasm] + 0.00989228 prot_Q9R0Z4 [cytoplasm] + Tetracosa-6,9,12,15,18-All-Cis-Pentaenoyl Coenzyme A [peroxisome] -> Acetyl Coenzyme A [peroxisome] + (4Z,7Z,10Z,13Z,16Z)-Docosapentaenoyl Coenzyme A [peroxisome] + Hydrogen Peroxide [peroxisome] + Proton [peroxisome] + Nicotinamide Adenine Dinucleotide - Reduced [peroxisome]
   Genes: Acaa1b and Acox1 and Ehhadh

2168. Beta oxidation of long chain fatty acid
   Coenzyme A [peroxisome] + Water [peroxisome] + Nicotinamide Adenine Dinucleotide [peroxisome] + Oxygen [peroxisome] + 0.0216145 prot_A2A848 [cytoplasm] + 0.0135787 prot_Q8VCH0 [cytoplasm] + 0.00989228 prot_Q9R0Z4 [cytoplasm] + Tetracosa-6,9,12,15,18-All-Cis-Pentaenoyl Coenzyme A [peroxisome] -> Acetyl Coenzyme A [peroxisome] + (4Z,7Z,10Z,13Z,16Z)-Docosapentaenoyl Coenzyme A [peroxisome] + Hydrogen Peroxide [peroxisome] + Proton [peroxisome] + Nicotinamide Adenine Dinucleotide - Reduced [peroxisome]
   Genes: Acox1 and Acaa1b and Ehhadh

2169. Beta oxidation of long chain fatty acid
   Coenzyme A [peroxisome] + Water [peroxisome] + Nicotinamide Adenine Dinucleotide [peroxisome] + Oxygen [peroxisome] + 0.0216145 prot_A2A848 [cytoplasm] + 0.0245315 prot_P51660 [cytoplasm] + 0.0135787 prot_Q8VCH0 [cytoplasm] + Tetracosa-6,9,12,15,18,21-All-Cis-Hexaenoyl Coenzyme A [peroxisome] -> Acetyl Coenzyme A [peroxisome] + Cervonyl Coenzyme A [peroxisome] + Hydrogen Peroxide [peroxisome] + Proton [peroxisome] + Nicotinamide Adenine Dinucleotide - Reduced [peroxisome]
   Genes: Hsd17b4 and Acaa1b and Acox1

2170. Beta oxidation of long chain fatty acid
   Cervonyl Coenzyme A [peroxisome] + Coenzyme A [peroxisome] + Water [peroxisome] + Nicotinamide Adenine Dinucleotide [peroxisome] + 0.0216145 prot_A2A848 [cytoplasm] + 0.0245315 prot_P51660 [cytoplasm] + 0.0135787 prot_Q8VCH0 [cytoplasm] -> Acetyl Coenzyme A [peroxisome] + Proton [peroxisome] + Nicotinamide Adenine Dinucleotide - Reduced [peroxisome] + Eicosa-5,8,11,14,17-All-Cis-Pentaenoyl Coenzyme A [peroxisome]
   Genes: Hsd17b4 and Acaa1b and Acox1

2171. Beta oxidation of long chain fatty acid
   Cervonyl Coenzyme A [peroxisome] + Coenzyme A [peroxisome] + Water [peroxisome] + Nicotinamide Adenine Dinucleotide [peroxisome] + 0.0216145 prot_A2A848 [cytoplasm] + 0.0245315 prot_P51660 [cytoplasm] + 0.0135787 prot_Q8VCH0 [cytoplasm] -> Acetyl Coenzyme A [peroxisome] + Proton [peroxisome] + Nicotinamide Adenine Dinucleotide - Reduced [peroxisome] + Eicosa-5,8,11,14,17-All-Cis-Pentaenoyl Coenzyme A [peroxisome]
   Genes: Acox1 and Hsd17b4 and Acaa1b

2172. Beta oxidation of long chain fatty acid
   Cervonyl Coenzyme A [peroxisome] + Coenzyme A [peroxisome] + Water [peroxisome] + Nicotinamide Adenine Dinucleotide [peroxisome] + 0.0216145 prot_A2A848 [cytoplasm] + 0.0135787 prot_Q8VCH0 [cytoplasm] + 0.00989228 prot_Q9R0Z4 [cytoplasm] -> Acetyl Coenzyme A [peroxisome] + Proton [peroxisome] + Nicotinamide Adenine Dinucleotide - Reduced [peroxisome] + Eicosa-5,8,11,14,17-All-Cis-Pentaenoyl Coenzyme A [peroxisome]
   Genes: Acaa1b and Acox1 and Ehhadh

2173. Beta oxidation of long chain fatty acid
   Cervonyl Coenzyme A [peroxisome] + Coenzyme A [peroxisome] + Water [peroxisome] + Nicotinamide Adenine Dinucleotide [peroxisome] + 0.0216145 prot_A2A848 [cytoplasm] + 0.0135787 prot_Q8VCH0 [cytoplasm] + 0.00989228 prot_Q9R0Z4 [cytoplasm] -> Acetyl Coenzyme A [peroxisome] + Proton [peroxisome] + Nicotinamide Adenine Dinucleotide - Reduced [peroxisome] + Eicosa-5,8,11,14,17-All-Cis-Pentaenoyl Coenzyme A [peroxisome]
   Genes: Acox1 and Acaa1b and Ehhadh

2174. Beta oxidation of long chain fatty acid
   Coenzyme A [peroxisome] + Water [peroxisome] + Nicotinamide Adenine Dinucleotide [peroxisome] + Oxygen [peroxisome] + 0.0216145 prot_A2A848 [cytoplasm] + 0.0245315 prot_P51660 [cytoplasm] + 0.0135787 prot_Q8VCH0 [cytoplasm] + Tetracosa-6,9,12,15,18,21-All-Cis-Hexaenoyl Coenzyme A [peroxisome] -> Acetyl Coenzyme A [peroxisome] + Cervonyl Coenzyme A [peroxisome] + Hydrogen Peroxide [peroxisome] + Proton [peroxisome] + Nicotinamide Adenine Dinucleotide - Reduced [peroxisome]
   Genes: Acox1 and Hsd17b4 and Acaa1b

2175. Beta oxidation of long chain fatty acid
   Coenzyme A [peroxisome] + Water [peroxisome] + Nicotinamide Adenine Dinucleotide [peroxisome] + Oxygen [peroxisome] + 0.0216145 prot_A2A848 [cytoplasm] + 0.0135787 prot_Q8VCH0 [cytoplasm] + 0.00989228 prot_Q9R0Z4 [cytoplasm] + Tetracosa-6,9,12,15,18,21-All-Cis-Hexaenoyl Coenzyme A [peroxisome] -> Acetyl Coenzyme A [peroxisome] + Cervonyl Coenzyme A [peroxisome] + Hydrogen Peroxide [peroxisome] + Proton [peroxisome] + Nicotinamide Adenine Dinucleotide - Reduced [peroxisome]
   Genes: Acaa1b and Acox1 and Ehhadh

2176. Beta oxidation of long chain fatty acid
   Coenzyme A [peroxisome] + Water [peroxisome] + Nicotinamide Adenine Dinucleotide [peroxisome] + Oxygen [peroxisome] + 0.0216145 prot_A2A848 [cytoplasm] + 0.0135787 prot_Q8VCH0 [cytoplasm] + 0.00989228 prot_Q9R0Z4 [cytoplasm] + Tetracosa-6,9,12,15,18,21-All-Cis-Hexaenoyl Coenzyme A [peroxisome] -> Acetyl Coenzyme A [peroxisome] + Cervonyl Coenzyme A [peroxisome] + Hydrogen Peroxide [peroxisome] + Proton [peroxisome] + Nicotinamide Adenine Dinucleotide - Reduced [peroxisome]
   Genes: Acox1 and Acaa1b and Ehhadh

2177. Beta Oxidation of Long Chain Fatty Acid
   Coenzyme A [peroxisome] + Water [peroxisome] + Hexacosanoyl Coenzyme A [peroxisome] + Nicotinamide Adenine Dinucleotide [peroxisome] + Oxygen [peroxisome] + 0.0216145 prot_A2A848 [cytoplasm] + 0.0245315 prot_P51660 [cytoplasm] + 0.0135787 prot_Q8VCH0 [cytoplasm] -> Acetyl Coenzyme A [peroxisome] + Hydrogen Peroxide [peroxisome] + Proton [peroxisome] + Nicotinamide Adenine Dinucleotide - Reduced [peroxisome] + Tetracosanoyl Coenzyme A [peroxisome]
   Genes: Hsd17b4 and Acaa1b and Acox1

2178. Beta Oxidation of Long Chain Fatty Acid
   2 Coenzyme A [peroxisome] + 2 Water [peroxisome] + 2 Nicotinamide Adenine Dinucleotide [peroxisome] + 2 Oxygen [peroxisome] + 0.0216145 prot_A2A848 [cytoplasm] + 0.0245315 prot_P51660 [cytoplasm] + 0.0135787 prot_Q8VCH0 [cytoplasm] + Tetracosanoyl Coenzyme A [peroxisome] -> 2 Acetyl Coenzyme A [peroxisome] + Arachidoyl Coenzyme A [peroxisome] + 2 Hydrogen Peroxide [peroxisome] + 2 Proton [peroxisome] + 2 Nicotinamide Adenine Dinucleotide - Reduced [peroxisome]
   Genes: Acox1 and Hsd17b4 and Acaa1b

2179. Beta oxidation of long chain fatty acid
   Arachidoyl Coenzyme A [peroxisome] + Coenzyme A [peroxisome] + Water [peroxisome] + Nicotinamide Adenine Dinucleotide [peroxisome] + Oxygen [peroxisome] + 0.0216145 prot_A2A848 [cytoplasm] + 0.0245315 prot_P51660 [cytoplasm] + 0.0135787 prot_Q8VCH0 [cytoplasm] -> Acetyl Coenzyme A [peroxisome] + Hydrogen Peroxide [peroxisome] + Proton [peroxisome] + Nicotinamide Adenine Dinucleotide - Reduced [peroxisome] + Stearoyl Coenzyme A (N-C18:0 Coenzyme A) [peroxisome]
   Genes: Hsd17b4 and Acaa1b and Acox1

2180. Acyl CoA oxidase  octadecanoyl CoA   peroxisomal
   Oxygen [peroxisome] + 1.31516 prot_A0A0J9YVH1 [cytoplasm] + Stearoyl Coenzyme A (N-C18:0 Coenzyme A) [peroxisome] -> Hydrogen Peroxide [peroxisome] + (2E)-Octadecenoyl Coenzyme A [peroxisome]
   Genes: Acox3

2181. Enoyl Coenzyme A Hydratase
   Water [peroxisome] + (2E)-Octadecenoyl Coenzyme A [peroxisome] + 0.959474 prot_Q9R0Z4 [cytoplasm] -> 3-Hydroxyoctadecanoyl Coenzyme A [peroxisome]
   Genes: Ehhadh

2182. 3-Hydroxyacyl Coenzyme A Dehydrogenase
   3-Hydroxyoctadecanoyl Coenzyme A [peroxisome] + Nicotinamide Adenine Dinucleotide [peroxisome] + 0.12848 prot_Q9R0Z4 [cytoplasm] -> 3-Oxooctadecanoyl Coenzyme A [peroxisome] + Proton [peroxisome] + Nicotinamide Adenine Dinucleotide - Reduced [peroxisome]
   Genes: Ehhadh

2183. Acetyl CoA acyltransferase  hexadecanoyl CoA   peroxisomal
   3-Oxooctadecanoyl Coenzyme A [peroxisome] + Coenzyme A [peroxisome] + 0.0135787 prot_Q8VCH0 [cytoplasm] -> Acetyl Coenzyme A [peroxisome] + Palmitoyl Coenzyme A (N-C16:0 Coenzyme A) [peroxisome]
   Genes: Acaa1b

2184. 3-Hydroxyacyl Coenzyme A Dehydrogenase
   3-Hydroxyoctadecanoyl Coenzyme A [peroxisome] + Nicotinamide Adenine Dinucleotide [peroxisome] + 0.112645 prot_P51660 [cytoplasm] -> 3-Oxooctadecanoyl Coenzyme A [peroxisome] + Proton [peroxisome] + Nicotinamide Adenine Dinucleotide - Reduced [peroxisome]
   Genes: Hsd17b4

2185. Acyl CoA oxidase  octadecanoyl CoA   peroxisomal
   Oxygen [peroxisome] + 5.60607 prot_A2A848 [cytoplasm] + Stearoyl Coenzyme A (N-C18:0 Coenzyme A) [peroxisome] -> Hydrogen Peroxide [peroxisome] + (2E)-Octadecenoyl Coenzyme A [peroxisome]
   Genes: Acox1

2186. Beta oxidation of long chain fatty acid
   Coenzyme A [peroxisome] + Water [peroxisome] + Nicotinamide Adenine Dinucleotide [peroxisome] + Oxygen [peroxisome] + 0.0216145 prot_A2A848 [cytoplasm] + 0.0245315 prot_P51660 [cytoplasm] + 0.0135787 prot_Q8VCH0 [cytoplasm] + Stearoyl Coenzyme A (N-C18:0 Coenzyme A) [peroxisome] -> Acetyl Coenzyme A [peroxisome] + Hydrogen Peroxide [peroxisome] + Proton [peroxisome] + Nicotinamide Adenine Dinucleotide - Reduced [peroxisome] + Palmitoyl Coenzyme A (N-C16:0 Coenzyme A) [peroxisome]
   Genes: Acox1 and Hsd17b4 and Acaa1b

2187. Beta oxidation of long chain fatty acid
   Coenzyme A [peroxisome] + Water [peroxisome] + Nicotinamide Adenine Dinucleotide [peroxisome] + Oxygen [peroxisome] + 0.0216145 prot_A2A848 [cytoplasm] + 0.0135787 prot_Q8VCH0 [cytoplasm] + 0.00989228 prot_Q9R0Z4 [cytoplasm] + Stearoyl Coenzyme A (N-C18:0 Coenzyme A) [peroxisome] -> Acetyl Coenzyme A [peroxisome] + Hydrogen Peroxide [peroxisome] + Proton [peroxisome] + Nicotinamide Adenine Dinucleotide - Reduced [peroxisome] + Palmitoyl Coenzyme A (N-C16:0 Coenzyme A) [peroxisome]
   Genes: Acox1 and Acaa1b and Ehhadh

2188. Beta oxidation of long chain fatty acid
   Coenzyme A [peroxisome] + Water [peroxisome] + Nicotinamide Adenine Dinucleotide [peroxisome] + Oxygen [peroxisome] + 0.0216145 prot_A2A848 [cytoplasm] + 0.0135787 prot_Q8VCH0 [cytoplasm] + 0.00989228 prot_Q9R0Z4 [cytoplasm] + Stearoyl Coenzyme A (N-C18:0 Coenzyme A) [peroxisome] -> Acetyl Coenzyme A [peroxisome] + Hydrogen Peroxide [peroxisome] + Proton [peroxisome] + Nicotinamide Adenine Dinucleotide - Reduced [peroxisome] + Palmitoyl Coenzyme A (N-C16:0 Coenzyme A) [peroxisome]
   Genes: Acaa1b and Acox1 and Ehhadh

2189. Beta oxidation of long chain fatty acid
   Coenzyme A [peroxisome] + Water [peroxisome] + Nicotinamide Adenine Dinucleotide [peroxisome] + Oxygen [peroxisome] + 0.0216145 prot_A2A848 [cytoplasm] + 0.0245315 prot_P51660 [cytoplasm] + 0.0135787 prot_Q8VCH0 [cytoplasm] + Stearoyl Coenzyme A (N-C18:0 Coenzyme A) [peroxisome] -> Acetyl Coenzyme A [peroxisome] + Hydrogen Peroxide [peroxisome] + Proton [peroxisome] + Nicotinamide Adenine Dinucleotide - Reduced [peroxisome] + Palmitoyl Coenzyme A (N-C16:0 Coenzyme A) [peroxisome]
   Genes: Hsd17b4 and Acaa1b and Acox1

Subsystem: Fatty acid oxidation